# Nitrogen cycle - Lactiplantibacillus paraplantarum
KEGG pathway lpx01310
Organism: Lactiplantibacillus paraplantarum (Prokaryotes > Bacteria > Bacilli > Lactiplantibacillus)
Projected from a reference pathway through KEGG orthologs, so not all of it need apply to this organism.
Class: Pathway map

[Dissimilatory nitrate reduction, nitrate => ammonia (module M00530, partly present)]
1) Nitrate => Nitrite. Nitrite + Acceptor + H2O <=> Nitrate + Reduced acceptor (R00798, EC 1.7.99.-). Catalysed by nitrate reductase / nitrite oxidoreductase, alpha subunit: narZ (ASU28_06155); nitrate reductase / nitrite oxidoreductase, beta subunit: narH (ASU28_06160); nitrate reductase gamma subunit: ASU28_06170. Alternatively: Nitrate + Hydroquinone <=> Nitrite + Quinone + H2O (R09497, EC 1.7.5.1). Catalysed by nitrate reductase / nitrite oxidoreductase, alpha subunit: narZ; nitrate reductase / nitrite oxidoreductase, beta subunit: narH; nitrate reductase gamma subunit: ASU28_06170.
2) Nitrite => Ammonia. Reaction R00787 or R05712. No gene is listed for this step.
